Model Exported from COBRA Toolbox (segrelab/Prochlorococcus_Model): Porphyrin and chlorophyll metabolism
Organism: Prochlorococcus marinus subsp. pastoris str. CCMP1986
48 reactions and 44 genes.

reaction | equation | compartment | EC | gene rule | PMID
5-aminolevulinate hydro-lyase | 2 5-Aminolevulinate => 2 H2O + Porphobilinogen | cytoplasm | - | COBRAProtein86 | -
porphobilinogen:(4-[2-carboxyethyl]-3-[carboxymethyl]pyrrol-2-yl)methyltransferase | H2O + 4 Porphobilinogen <=> 4 Ammonia + Hydroxymethylbilane | cytoplasm | - | COBRAProtein189 | -
Hydroxymethylbilane hydro-lyase(cyclizing) | Hydroxymethylbilane => H2O + Uroporphyrinogen III | cytoplasm | - | COBRAProtein35 | -
S-adenosyl-L-methionine:uroporphyrin-III C-methyltransferase | 2 S-Adenosyl-L-methionine + Uroporphyrinogen III => 2 S-Adenosyl-L-homocysteine + Precorrin 2 | cytoplasm | - | COBRAProtein559 | -
S-adenosyl-L-methionine:precorrin-4 C20-methyltransferase | S-Adenosyl-L-methionine + Precorrin 2 => S-Adenosyl-L-homocysteine + Precorrin 3A | cytoplasm | - | COBRAProtein152 and COBRAProtein500 | -
precorrin-3A,NADH:oxygen oxidoreductase (20-hydroxylating) | NADH + Oxygen + H+ + Precorrin 3A => H2O + NAD+ + Precorrin 3B | cytoplasm | - | - | -
S-adenosyl-L-methionine:precorrin-3B C17-methyltransferase | S-Adenosyl-L-methionine + Precorrin 3B => S-Adenosyl-L-homocysteine + Precorrin 4 | cytoplasm | - | COBRAProtein500 | -
S-adenosyl-L-methionine:precorrin-4 C11 methyltransferase | S-Adenosyl-L-methionine + Precorrin 4 => S-Adenosyl-L-homocysteine + Precorrin 5 | cytoplasm | - | COBRAProtein178 | -
Precorrin 5 <=> Precorrin 6X | H2O + S-Adenosyl-L-methionine + Precorrin 5 => S-Adenosyl-L-homocysteine + Acetate | cytoplasm | 2.1.1.152 | - | -
Uroporphyrinogen-III carboxy-lyase | Uroporphyrinogen III => 4 CO2 + Coproporphyrinogen III | cytoplasm | - | COBRAProtein225 | -
Coproporphyrinogen:oxygen oxidoreductase(decarboxylating) | Oxygen + Coproporphyrinogen III => 2 H2O + 2 CO2 + Protoporphyrinogen IX | cytoplasm | - | COBRAProtein512 | -
protoporphyrinogen-IX:oxygen oxidoreductase | 3 Oxygen + Protoporphyrinogen IX <=> 3 Hydrogen peroxide + Protoporphyrin | cytoplasm | - | COBRAProtein134 and COBRAProtein316 | -
protoheme ferro-lyase | Protoporphyrin + Fe2+ => Heme + 2 H+ | cytoplasm | - | COBRAProtein201 | -
Heme, hydrogen-donor:oxygen oxidoreductase | 3 Oxygen + Heme + 3 Plastoquinol => 3 H2O + CO + Biliverdin + 3 Plastoquinone + Fe2+ | cytoplasm | - | COBRAProtein517 | -
(3Z)-phycocyanobilin:ferredoxin oxidoreductase | Reduced ferredoxin + Biliverdin => Oxidized ferredoxin + (3Z)-Phycocyanobilin | cytoplasm | - | COBRAProtein273 | -
15,16-dihydrobiliverdin:ferredoxin oxidoreductase | Reduced ferredoxin + Biliverdin => Oxidized ferredoxin + 15_16-Dihydrobiliverdin | cytoplasm | - | COBRAProtein516 | -
(3Z)-phycoerythrobilin:ferredoxin oxidoreductase | Reduced ferredoxin + 15_16-Dihydrobiliverdin => Oxidized ferredoxin + (3Z)-Phycoerythrobilin | cytoplasm | - | COBRAProtein515 | -
protoheme IX farnesyltransferase | H2O + Heme + trans_trans-Farnesyl diphosphate <=> Diphosphate + 2 H+ + Heme_O | cytoplasm | - | COBRAProtein174 | -
Magnesium-protoporphyrin IX chelatase | H2O + ATP + Magnesium cation + Protoporphyrin => ADP + Orthophosphate + Magnesium protoporphyrin | cytoplasm | - | COBRAProtein305 | -
S-adenosyl-L-methionine:magnesium-protoporphyrin-IX O-methyltransferase | S-Adenosyl-L-methionine + Magnesium protoporphyrin => S-Adenosyl-L-homocysteine + H+ + Magnesium protoporphyrin monomethyl ester | cytoplasm | - | COBRAProtein62 | -
magnesium-protoporphyrin-IX 13-monomethyl ester,NADPH:oxygen oxidoreductase | NADPH + Oxygen + H+ + Magnesium protoporphyrin monomethyl ester => H2O + NADP+ + 13(1)-Hydroxy-magnesium-protoporphyrin IX 13-monomethyl ester | cytoplasm | - | COBRAProtein308 | -
magnesium-protoporphyrin-IX 13-monomethyl ester,NADPH:oxygen oxidoreductase (hydroxylating) | NADPH + Oxygen + 2 H+ + 13(1)-Hydroxy-magnesium-protoporphyrin IX 13-monomethyl ester => 2 H2O + NADP+ + 13(1)-Oxo-magnesium-protoporphyrin IX 13-monomethyl ester | cytoplasm | - | COBRAProtein308 | -
magnesium-protoporphyrin-IX 13-monomethyl ester,NADPH:oxygen oxidoreductase (hydroxylating) | NADPH + Oxygen + H+ + 13(1)-Oxo-magnesium-protoporphyrin IX 13-monomethyl ester => 2 H2O + NADP+ + Divinylprotochlorophyllide | cytoplasm | - | COBRAProtein308 | -
chlorophyllide-a:NADP+ 7,8-oxidoreductase | NADPH + H+ + Divinylprotochlorophyllide => NADP+ + Divinyl chlorophyllide a | cytoplasm | - | COBRAProtein208 and COBRAProtein250 and COBRAProtein461 | -
divinyl chlorophyll a synthase | Phytyl diphosphate + Divinyl chlorophyllide a => Diphosphate + Divinylchlorophyll a | cytoplasm | - | COBRAProtein164 | -
divinyl chlorophyll a and b interconversion | H2O + Divinylchlorophyll a <=> H+ + (Divinyl)Chlorophyll b | cytoplasm | - | - | -
coproporphyrinogen-III:S-adenosyl-L-methionine oxidoreductase(decarboxylating) | 2 S-Adenosyl-L-methionine + Coproporphyrinogen III => 2 CO2 + 2 L-Methionine + Protoporphyrinogen IX + 2 5-Deoxyadenosine | cytoplasm | - | COBRAProtein443 | -
(S)-4-Amino-5-oxopentanoate 4,5-aminomutase | 5-Aminolevulinate <=> (S)-4-Amino-5-oxopentanoate | cytoplasm | - | COBRAProtein186 | -
alpha-ribazole 5-phosphate phosphatase | H2O + N1-(5-Phospho-alpha-D-ribosyl)-5_6-dimethylbenzimidazole => Orthophosphate + alpha-Ribazole | cytoplasm | - | COBRAProtein197 | -
Adenosylcobalamin 5'-phosphate synthase | alpha-Ribazole + Adenosine-GDP-cobinamide => H+ + GMP + Cobamide coenzyme | cytoplasm | - | COBRAProtein109 | -
S-Adenosyl-L-methionine:1-precorrin-6Y C5,15-methyltransferase | 2 S-Adenosyl-L-methionine + Precorrin 6Y => CO2 + 2 S-Adenosyl-L-homocysteine + Precorrin 8X | cytoplasm | - | COBRAProtein426 | -
precorrin 8X 11,12-methylmutase | Precorrin 8X <=> Hydrogenobyrinate | cytoplasm | - | COBRAProtein536 | -
Hydrogenobyrinate  <=> Hydrogenobyrinate a,c diamide | 2 H2O + 2 ATP + 2 L-Glutamine + Hydrogenobyrinate => 2 ADP + 2 Orthophosphate + 2 L-Glutamate + Hydrogenobyrinate a_c diamide | cytoplasm | - | COBRAProtein375 | -
hydrogenobyrinic-acid-a,c-diamide:cobalt cobalt-ligase | H2O + ATP + Cobalt ion + Hydrogenobyrinate a_c diamide => ADP + Orthophosphate + Cob(II)yrinate a_c diamide | cytoplasm | - | COBRAProtein315 and COBRAProtein254 | -
cob(II)yrinic acid-a,c-diamide:FMN oxidoreductase | Reduced FMN + 2 Cob(II)yrinate a_c diamide <=> FMN + 2 H+ + 2 Cob(I)yrinate a_c diamide | cytoplasm | - | COBRAProtein406 | -
ATP:cob(I)yrinic acid-a,c-diamide Cobeta-adenosyltransferase | ATP + Cob(I)yrinate a_c diamide => Triphosphate + Adenosyl cobyrinate a_c diamide | cytoplasm | - | COBRAProtein100 and COBRAProtein200 and COBRAProtein507 | -
adenosylcobyric acid synthase (glutamine-hydrolysing) | 4 H2O + 4 ATP + 4 L-Glutamine + Adenosyl cobyrinate a_c diamide => 4 ADP + 4 Orthophosphate + 4 L-Glutamate + Adenosyl cobyrinate hexaamide | cytoplasm | - | COBRAProtein402 | -
adenosylcobyric acid:(R)-1-aminopropan-2-yl phosphate ligase | ATP + D-1-Aminopropan-2-ol O-phosphate + Adenosyl cobyrinate hexaamide => ADP + Orthophosphate + Adenosyl cobinamide phosphate | cytoplasm | - | COBRAProtein445 | -
adenosylcobinamide kinase | GTP + Adenosyl cobinamide phosphate => Diphosphate + Adenosine-GDP-cobinamide | cytoplasm | - | COBRAProtein310 and COBRAProtein445 | -
adenosylcobyric acid:(R)-1-aminopropan-2-ol ligase | ATP + (R)-1-Aminopropan-2-ol + Adenosyl cobyrinate hexaamide => ADP + Orthophosphate + Adenosyl cobinamide | cytoplasm | - | COBRAProtein445 | -
Adenosyl cobinamide kinase | ATP + Adenosyl cobinamide => ADP + Adenosyl cobinamide phosphate | cytoplasm | - | COBRAProtein310 and COBRAProtein445 | -
adenosylcobinamide amidohydrolase | H2O + Adenosyl cobinamide => (R)-1-Aminopropan-2-ol + Adenosyl cobyrinate hexaamide | cytoplasm | - | - | -
rxn04413 | GTP + Adenosyl cobinamide => GDP + Adenosyl cobinamide phosphate | cytoplasm | - | COBRAProtein310 and COBRAProtein445 | -
L-glutamate:tRNA(Glu) ligase | ATP + L-Glutamate + tRNA => Diphosphate + AMP + L-Glutamyl-tRNA(Glu) | cytoplasm | - | COBRAProtein194 and COBRAProtein185 and COBRAProtein185 | -
L-glutamate-semialdehyde: NADP+ oxidoreductase(L-glutamyl-tRNA(Glu)-forming) | NADPH + H+ + L-Glutamyl-tRNA(Glu) => NADP+ + tRNA + (S)-4-Amino-5-oxopentanoate | cytoplasm | - | COBRAProtein282 | -
precorrin-6Y:NADP+ oxidoreductase | NADP+ + Precorrin 6Y <=> NADPH + H+ | cytoplasm | - | COBRAProtein191 | -
ATP:L-threonine O-phosphotransferase | ATP + L-Threonine => ADP + L-Threonine O-3-phosphate | cytoplasm | - | - | -
L-threonine-O-3-phosphate carboxy-lyase | L-Threonine O-3-phosphate => CO2 + D-1-Aminopropan-2-ol O-phosphate | cytoplasm | - | - | -